One subsystem of protein (wtscott31/megasphaera-mjr8396c-gem), a genome-scale metabolic model of an organism or community that the file does not name: 4 reactions and 2 genes.

- ATP + L-Aspartate <=> ADP + 4-Phospho-L-aspartate in the cytosol. ATP:L-aspartate 4-phosphotransferase (EC 2.7.2.4), no gene assigned.
- Phosphate + NADP + L-Aspartate4-semialdehyde <=> H+ + NADPH + 4-Phospho-L-aspartate in the cytosol. L-Aspartate-4-semialdehyde:NADP+ oxidoreductase (phosphorylating) (EC 1.2.1.11), encoded by WP_011742678.1.
- H+ + NADH + L-Aspartate4-semialdehyde => NAD + L-Homoserine in the cytosol. L-Homoserine:NAD+ oxidoreductase (EC 1.1.1.3), encoded by WP_038445158.1.
- H+ + NADPH + L-Aspartate4-semialdehyde => NADP + L-Homoserine in the cytosol. L-Homoserine:NADP+ oxidoreductase (EC 1.1.1.3), encoded by WP_038445158.1.

Genes: WP_038445158.1, WP_011742678.1

Subsystem: L-homoserine biosynthesis